One subsystem of EMBL GEMs Clostridium innocuum 2959, a genome-scale metabolic model of Clostridium innocuum 2959: 81 reactions and 64 genes.
The model file names no subsystems; reactions are grouped by the subsystem or pathway that their identifiers have in BiGG, VMH, KEGG or MetaCyc, so a group may be only a fragment of its pathway.

1. 4-aminobenzoate synthase, EC 4.1.3.38
   4-amino-4-deoxychorismate => 4-Aminobenzoate + H+ + Pyruvate  (cytosol)
   Genes: WP_002609265.1

2. Dihydropteroate synthase, EC 2.5.1.15
   4-Aminobenzoate + 6-hydroxymethyl-dihydropterin pyrophosphate => Dihydropteroate + Diphosphate  (cytosol)

3. Dihydrofolate synthase, EC 6.3.2.17
   ATP + Dihydropteroate + L-Glutamate => ADP + 7,8-Dihydrofolate + H+ + Phosphate  (cytosol)
   Genes: WP_002607124.1

4. Dihydrofolate reductase, EC 1.5.1.3
   7,8-Dihydrofolate + H+ + Nicotinamide adenine dinucleotide phosphate - reduced <=> Nicotinamide adenine dinucleotide phosphate + 5,6,7,8-Tetrahydrofolate  (cytosol)
   Genes: WP_002608974.1

5. 1-deoxy-D-xylulose 5-phosphate synthase, EC 2.2.1.7
   Glyceraldehyde 3-phosphate + H+ + Pyruvate => CO2 + 1-deoxy-D-xylulose 5-phosphate  (cytosol)
   Genes: WP_002609032.1

6. 1-deoxy-D-xylulose reductoisomerase, EC 1.1.1.267
   1-deoxy-D-xylulose 5-phosphate + H+ + Nicotinamide adenine dinucleotide phosphate - reduced => 2-C-methyl-D-erythritol 4-phosphate + Nicotinamide adenine dinucleotide phosphate  (cytosol)
   Genes: WP_002608937.1

7. 2-C-methyl-D-erythritol 4-phosphate cytidylyltransferase, EC 2.7.7.60
   2-C-methyl-D-erythritol 4-phosphate + CTP + H+ => 4-(cytidine 5'-diphospho)-2-C-methyl-D-erythritol + Diphosphate  (cytosol)
   Genes: WP_002607199.1

8. 4-(cytidine 5'-diphospho)-2-C-methyl-D-erythritol kinase, EC 2.7.1.148
   4-(cytidine 5'-diphospho)-2-C-methyl-D-erythritol + ATP => 2-phospho-4-(cytidine 5'-diphospho)-2-C-methyl-D-erythritol + ADP + H+  (cytosol)
   Genes: WP_002606800.1

9. 2-C-methyl-D-erythritol 2,4-cyclodiphosphate synthase, EC 4.6.1.12
   2-phospho-4-(cytidine 5'-diphospho)-2-C-methyl-D-erythritol => 2-C-methyl-D-erythritol 2,4-cyclodiphosphate + CMP  (cytosol)
   Genes: WP_002606497.1

10. 2C-methyl-D-erythritol 2,4 cyclodiphosphate dehydratase
   2-C-methyl-D-erythritol 2,4-cyclodiphosphate + Nicotinamide adenine dinucleotide - reduced => 1-hydroxy-2-methyl-2-(E)-butenyl 4-diphosphate + H2O + Nicotinamide adenine dinucleotide  (cytosol)
   Genes: WP_002609078.1

11. 1-hydroxy-2-methyl-2-(E)-butenyl 4-diphosphate reductase (dmpp), EC 1.17.1.2
   H+ + 1-hydroxy-2-methyl-2-(E)-butenyl 4-diphosphate + Nicotinamide adenine dinucleotide - reduced => Dimethylallyl diphosphate + H2O + Nicotinamide adenine dinucleotide  (cytosol)
   Genes: WP_002608952.1 or WP_002609082.1

12. Dimethylallyltranstransferase, EC 2.5.1.1
   Dimethylallyl diphosphate + Isopentenyl diphosphate => Geranyl diphosphate + Diphosphate  (cytosol)
   Genes: WP_002609031.1

13. Geranyltranstransferase, EC 2.5.1.10
   Geranyl diphosphate + Isopentenyl diphosphate => Farnesyl diphosphate + Diphosphate  (cytosol)
   Genes: WP_002609031.1

14. Octaprenyl pyrophosphate synthase, EC 2.5.1.90
   Farnesyl diphosphate + 5 Isopentenyl diphosphate => All-trans-Octaprenyl diphosphate + 5 Diphosphate  (cytosol)

15. 1,4-dihydroxy-2-naphthoate octaprenyltransferase
   1,4-Dihydroxy-2-naphthoate + All-trans-Octaprenyl diphosphate => 2-Demethylmenaquinone 8 + CO2 + H+ + Diphosphate  (cytosol)

16. Undecaprenyl diphosphate synthase, EC 2.5.1, 2.5.1.31, 2.5.1.
   Farnesyl diphosphate + 8 Isopentenyl diphosphate => 8 Diphosphate + Undecaprenyl diphosphate  (cytosol)
   Genes: WP_002608935.1

17. 1-hydroxy-2-methyl-2-(E)-butenyl 4-diphosphate reductase (ipdp), EC 1.17.1.2
   H+ + 1-hydroxy-2-methyl-2-(E)-butenyl 4-diphosphate + Nicotinamide adenine dinucleotide - reduced => H2O + Isopentenyl diphosphate + Nicotinamide adenine dinucleotide  (cytosol)
   Genes: WP_002608952.1 or WP_002609082.1

18. Pyridoxine 5'-phosphate synthase
   1-deoxy-D-xylulose 5-phosphate + Nicotinamide adenine dinucleotide + O-Phospho-4-hydroxy-L-threonine => CO2 + H+ + 2 H2O + Nicotinamide adenine dinucleotide - reduced + Pyridoxine 5'-phosphate + Phosphate  (cytosol)

19. Pyridoxine 5'-phosphate oxidase, EC 1.4.3.5
   O2 + Pyridoxine 5'-phosphate => Hydrogen peroxide + Pyridoxal 5'-phosphate  (cytosol)
   Genes: WP_002609667.1

20. Alanine transaminase
   L-Alanine + Pyridoxal 5'-phosphate => Pyridoxamine 5'-phosphate + Pyruvate  (cytosol)

21. Hypothetical enyme, EC 3.1.3.74
   H2O + Pyridoxamine 5'-phosphate => Phosphate + Pyridoxamine  (cytosol)
   Genes: WP_002606654.1 or WP_002608982.1

22. Pyridoxamine kinase, EC 2.7.1.35
   ATP + Pyridoxamine => ADP + H+ + Pyridoxamine 5'-phosphate  (cytosol)

23. Pyridoxamine 5'-phosphate oxidase, EC 1.4.3.5
   H2O + O2 + Pyridoxamine 5'-phosphate => Hydrogen peroxide + Ammonium + Pyridoxal 5'-phosphate  (cytosol)
   Genes: WP_002609667.1

24. Thiazole phosphate synthesis
   ATP + L-Cysteine + 1-deoxy-D-xylulose 5-phosphate + L-Tyrosine => 4-Methyl-5-(2-phosphoethyl)-thiazole + L-Alanine + AMP + CO2 + H+ + H2O + Diphosphate + 4-Hydroxy-benzyl alcohol  (cytosol)
   Genes: WP_002606670.1 or (WP_002606697.1 and WP_002608903.1)

25. Thiamine-phosphate diphosphorylase, EC 2.5.1.3
   2-Methyl-4-amino-5-hydroxymethylpyrimidine diphosphate + 4-Methyl-5-(2-phosphoethyl)-thiazole + H+ => Diphosphate + Thiamin monophosphate  (cytosol)
   Genes: WP_002606757.1 or WP_002607829.1

26. Thiamine-phosphate kinase, EC 2.7.4.16
   ATP + Thiamin monophosphate => ADP + Thiamine diphosphate  (cytosol)
   Genes: WP_002608903.1

27. Acidphosphatase, EC 3.1.3.2
   2 H2O + Thiamine diphosphate => H+ + 2 Phosphate + Thiamin  (cytosol)
   Genes: WP_002609933.1

28. S-adenosylmethione:2-demthylmenaquinole methyltransferase (menaquinone 8), EC 2.1.1.163
   2-Demethylmenaquinol 8 + S-Adenosyl-L-methionine => S-Adenosyl-L-homocysteine + H+ + Menaquinol 8  (cytosol)
   Genes: WP_074050148.1

29. 4-amino-2-methyl-5-phosphomethylpyrimidine synthetase
   5-amino-1-(5-phospho-D-ribosyl)imidazole + H2O + Nicotinamide adenine dinucleotide => 4-Amino-2-methyl-5-phosphomethylpyrimidine + 2 Formate + 3 H+ + Nicotinamide adenine dinucleotide - reduced  (cytosol)
   Genes: WP_002607543.1

30. Phosphomethylpyrimidine kinase, EC 2.7.4.7
   4-Amino-2-methyl-5-phosphomethylpyrimidine + ATP => 2-Methyl-4-amino-5-hydroxymethylpyrimidine diphosphate + ADP  (cytosol)
   Genes: WP_002607829.1

31. 2-Methyl-4-amino-5-hydroxymethylpyrimidine diphosphatase
   2-Methyl-4-amino-5-hydroxymethylpyrimidine diphosphate + H2O => 4-Amino-2-methyl-5-phosphomethylpyrimidine + H+ + Phosphate  (cytosol)
   Genes: WP_002608250.1

32. L-aspartate oxidase, EC 1.5.99
   L-Aspartate + Fumarate => H+ + Iminoaspartate + Succinate  (cytosol)

33. Quinolinate synthase, EC 2.5.1.72
   Dihydroxyacetone phosphate + Iminoaspartate => 2 H2O + Phosphate + Quinolinate  (cytosol)
   Genes: WP_038274264.1

34. Nicotinate-nucleotide diphosphorylase (carboxylating), EC 2.4.2.19
   2 H+ + 5-Phospho-alpha-D-ribose 1-diphosphate + Quinolinate => CO2 + Nicotinate D-ribonucleotide + Diphosphate  (cytosol)
   Genes: WP_002606840.1

35. Biotin synthase, EC 2.8.1.6
   Dethiobiotin + 2 Sulfur <=> Biotin + Hydrogen sulfide  (cytosol)
   Genes: WP_002606671.1

36. Erythrose 4-phosphate dehydrogenase, EC 1.2.1.72
   D-Erythrose 4-phosphate + H2O + Nicotinamide adenine dinucleotide <=> 4-Phospho-D-erythronate + 2 H+ + Nicotinamide adenine dinucleotide - reduced  (cytosol)

37. Erythronate 4-phosphate (4per) dehydrogenase, EC 1.1.1.290
   4-Phospho-D-erythronate + Nicotinamide adenine dinucleotide <=> H+ + Nicotinamide adenine dinucleotide - reduced + 2-Oxo-3-hydroxy-4-phosphobutanoate  (cytosol)
   Genes: WP_002607283.1

38. O-Phospho-4-hydroxy-L-threonine:2-oxoglutarate aminotransferase, EC 2.6.1.52
   L-Glutamate + 2-Oxo-3-hydroxy-4-phosphobutanoate <=> 2-Oxoglutarate + O-Phospho-4-hydroxy-L-threonine  (cytosol)
   Genes: WP_002609434.1

39. 4-Hydroxy-L-threonine synthase, EC 4.2.3.1
   H2O + O-Phospho-4-hydroxy-L-threonine => 4-Hydroxy-L-threonine + Phosphate  (cytosol)
   Genes: WP_002607735.1

40. 4-Hydroxy-L-threonine kinase, EC 2.7.1
   4-Hydroxy-L-threonine + ATP => ADP + H+ + O-Phospho-4-hydroxy-L-threonine  (cytosol)

41. GTP cyclohydrolase I, EC 3.5.4.16
   GTP + H2O => 2-Amino-4-hydroxy-6-(erythro-1,2,3-trihydroxypropyl)dihydropteridine triphosphate + Formate + H+  (cytosol)

42. Dihydroneopterin triphosphate pyrophosphatase, EC 3.6.1.67
   2-Amino-4-hydroxy-6-(erythro-1,2,3-trihydroxypropyl)dihydropteridine triphosphate + H2O => Dihydroneopterin monophosphate + H+ + Diphosphate  (cytosol)
   Genes: WP_002607135.1 or WP_002607148.1

43. Dihydroneopterin monophosphate dephosphorylase, EC 3.6.1.-
   Dihydroneopterin monophosphate + H2O => Dihydroneopterin + Phosphate  (cytosol)
   Genes: WP_002607135.1 or WP_002608164.1

44. Dihydroneopterin aldolase reversible, EC 4.1.2.25
   Dihydroneopterin <=> 6-hydroxymethyl dihydropterin + Glycolaldehyde  (cytosol)
   Genes: WP_002607033.1

45. 6-hydroxymethyl-dihydropterin pyrophosphokinase, EC 2.7.6.3
   6-hydroxymethyl dihydropterin + ATP => 6-hydroxymethyl-dihydropterin pyrophosphate + AMP + H+  (cytosol)

46. GTP diphosphokinase, EC 2.7.6.5
   ATP + GTP => AMP + Guanosine 3'-diphosphate 5'-triphosphate + H+  (cytosol)
   Genes: WP_002609024.1 or WP_009587392.1

47. Guanosine 3'-diphosphate 5'-triphosphate 3'-diphosphatase, EC 3.1.7.2
   Guanosine 3'-diphosphate 5'-triphosphate + H2O => GTP + Diphosphate  (cytosol)

48. Hydroxyethylthiazole kinase, EC 2.7.1.50
   4-Methyl-5-(2-hydroxyethyl)-thiazole + ATP => 4-Methyl-5-(2-phosphoethyl)-thiazole + ADP + H+  (cytosol)
   Genes: WP_002606756.1

49. Hydroxymethylpyrimidine kinase (ATP), EC 2.7.1.49
   4-Amino-5-hydroxymethyl-2-methylpyrimidine + ATP => 4-Amino-2-methyl-5-phosphomethylpyrimidine + ADP + H+  (cytosol)
   Genes: WP_002607829.1

50. 3-methyl-2-oxobutanoate hydroxymethyltransferase, EC 2.1.2.11
   3-Methyl-2-oxobutanoate + H2O + 5,10-Methylenetetrahydrofolate => 2-Dehydropantoate + 5,6,7,8-Tetrahydrofolate  (cytosol)

51. 2-dehydropantoate 2-reductase, EC 1.1.1.169
   2-Dehydropantoate + H+ + Nicotinamide adenine dinucleotide phosphate - reduced => Nicotinamide adenine dinucleotide phosphate + (R)-Pantoate  (cytosol)
   Genes: WP_002606354.1 or WP_002608709.1

52. Pantothenate synthase, EC 6.3.2.1
   Beta-Alanine + ATP + (R)-Pantoate => AMP + H+ + (R)-Pantothenate + Diphosphate  (cytosol)

53. Pantothenate kinase, EC 2.7.1.33
   ATP + (R)-Pantothenate => D-4'-Phosphopantothenate + ADP + H+  (cytosol)
   Genes: WP_002609264.1 or WP_002609663.1

54. Phosphopantothenate-cysteine ligase, EC 6.3.2.5
   D-4'-Phosphopantothenate + CTP + L-Cysteine => N-((R)-4-Phosphopantothenoyl)-L-cysteine + CMP + H+ + Diphosphate  (cytosol)
   Genes: WP_002609665.1

55. Phosphopantothenoylcysteine decarboxylase, EC 4.1.1.36
   N-((R)-4-Phosphopantothenoyl)-L-cysteine + H+ => CO2 + Pantetheine 4'-phosphate  (cytosol)
   Genes: WP_002609665.1

56. Pantetheine-phosphate adenylyltransferase, EC 2.7.7.3
   ATP + H+ + Pantetheine 4'-phosphate => Dephospho-CoA + Diphosphate  (cytosol)
   Genes: WP_002608820.1

57. Dephospho-CoA kinase, EC 2.7.1.24
   ATP + Dephospho-CoA => ADP + Coenzyme A + H+  (cytosol)
   Genes: WP_002608648.1

58. NAD diphosphatase, EC 3.6.1.9
   H2O + Nicotinamide adenine dinucleotide => AMP + 2 H+ + NMN  (cytosol)
   Genes: WP_002607589.1

59. Nicotinamide-nucleotide adenylyltransferase, EC 2.7.7.18
   ATP + H+ + NMN => Nicotinamide adenine dinucleotide + Diphosphate  (cytosol)
   Genes: WP_002608872.1

60. NAD kinase, EC 2.7.1.23
   ATP + Nicotinamide adenine dinucleotide => ADP + H+ + Nicotinamide adenine dinucleotide phosphate  (cytosol)
   Genes: WP_002606692.1

61. NADP phosphatase, EC 3.1.3.-
   H2O + Nicotinamide adenine dinucleotide phosphate => Nicotinamide adenine dinucleotide + Phosphate  (cytosol)

62. NAD synthase (nh3), EC 6.3.1.5
   ATP + Deamino-NAD+ + Ammonium => AMP + H+ + Nicotinamide adenine dinucleotide + Diphosphate  (cytosol)
   Genes: WP_002608351.1 or WP_002608394.1

63. Nicotinamidase, EC 3.5.1.19
   H2O + Nicotinamide => Nicotinate + Ammonium  (cytosol)
   Genes: WP_002607754.1

64. Naphthoate synthase, EC 4.1.3.36
   O-Succinylbenzoyl-CoA => Coenzyme A + 1,4-Dihydroxy-2-naphthoate  (cytosol)

65. Riboflavin kinase, EC 2.7.1.26
   ATP + Riboflavin => ADP + FMN + H+  (cytosol)
   Genes: WP_002609023.1 or WP_002610698.1

66. FMN adenylyltransferase, EC 2.7.7.2
   ATP + FMN + H+ => Flavin adenine dinucleotide oxidized + Diphosphate  (cytosol)
   Genes: WP_002609023.1 or WP_002610698.1

67. FMN reductase, EC 1.5.1.42
   FMN + H+ + Nicotinamide adenine dinucleotide - reduced => Reduced FMN + Nicotinamide adenine dinucleotide  (cytosol)
   Genes: WP_002605761.1

68. 5'-deoxyadenosine nuclosidase
   5'-Deoxyadenosine + H2O => 5'-deoxyribose + Adenine  (cytosol)
   Genes: WP_002608875.1

69. Biotin synthase
   [2Fe-2S] iron-sulfur cluster + S-Adenosyl-L-methionine + Dethiobiotin => [2Fe-1S] desulfurated iron-sulfur cluster + Biotin + 5'-Deoxyadenosine + H+ + L-Methionine  (cytosol)

70. ISC [2Fe-2S] regeneration
   [2Fe-1S] desulfurated iron-sulfur cluster + IscS with bound sulfur + IscU scaffold protein => 4 H+ + IscS sulfur acceptor protein + IscU with bound [2Fe-2S] cluster  (cytosol)
   Genes: WP_002608831.1 and WP_002608902.1

71. ISC Cysteine desulfuration
   L-Cysteine + IscS sulfur acceptor protein => L-Alanine + IscS with bound sulfur  (cytosol)
   Genes: WP_002608902.1

72. ISC [2Fe-2S] Transfer
   4 H+ + IscU with bound [2Fe-2S] cluster => [2Fe-2S] iron-sulfur cluster + IscU scaffold protein  (cytosol)

73. Glutamate-1-semialdehyde aminotransferase, EC 5.4.3.8
   L-Glutamate 1-semialdehyde <=> 5-Amino-4-oxopentanoate  (cytosol)
   Genes: WP_002608845.1

74. Porphobilinogen synthase, EC 4.2.1.24
   2 5-Amino-4-oxopentanoate => H+ + 2 H2O + Porphobilinogen  (cytosol)
   Genes: WP_002608844.1

75. Hydroxymethylbilane synthase, EC 4.3.1.8
   H2O + 4 Porphobilinogen => Hydroxymethylbilane + 4 Ammonium  (cytosol)
   Genes: WP_002608842.1

76. Uroporphyrinogen-III synthase, EC 4.2.1.75
   Hydroxymethylbilane => H2O + Uroporphyrinogen III  (cytosol)
   Genes: WP_002608843.1

77. Uroporphyrinogen methyltransferase, EC 2.1.1.107
   2 S-Adenosyl-L-methionine + Uroporphyrinogen III => 2 S-Adenosyl-L-homocysteine + Dihydrosirohydrochlorin + H+  (cytosol)
   Genes: WP_002608843.1 or WP_002608846.1

78. Sirohydrochlorin dehydrogenase (NAD), EC 1.3.1.76
   Dihydrosirohydrochlorin + Nicotinamide adenine dinucleotide => H+ + Nicotinamide adenine dinucleotide - reduced + Sirohydrochlorin  (cytosol)
   Genes: WP_002608846.1

79. Sirohydrochlorin ferrochelatase, EC 4.99.1.4
   Fe2+ + Sirohydrochlorin => 3 H+ + Siroheme  (cytosol)
   Genes: WP_002608846.1

80. Glutamyl-tRNA reductase, EC 1.2.1.70
   L-Glutamyl-tRNA(Glu) + H+ + Nicotinamide adenine dinucleotide phosphate - reduced => L-Glutamate 1-semialdehyde + Nicotinamide adenine dinucleotide phosphate + TRNA (Glu)  (cytosol)
   Genes: WP_002608841.1

81. Glutamyl-tRNA synthetase, EC 6.1.1.24
   ATP + L-Glutamate + TRNA (Glu) => AMP + L-Glutamyl-tRNA(Glu) + Diphosphate  (cytosol)
   Genes: WP_002609395.1

Subsystem: Cofactor and Prosthetic Group Biosynthesis